One subsystem of 45979.5 (emmamglass/ProbioticsAndWomensHealth), a genome-scale metabolic model of Nocardia pseudobrasiliensis: 9 reactions and 26 genes.
The model file names no subsystems; reactions are grouped by the subsystem or pathway that their identifiers have in BiGG, VMH, KEGG or MetaCyc, so a group may be only a fragment of its pathway.
The model names genes by KEGG entries, such as ntp:CRH09_38835. These are probably homologs, not this organism's own genes.

- 6-O-phosphonato-alpha-D-glucopyranose -> Inositol 3-phosphate in the cytosol. 1D-myo-inositol-3-phosphate lyase (isomerizing) (EC 5.5.1.4), encoded by ntp:CRH09_38835.
- H2O + Inositol 3-phosphate -> Phosphate + L-Inositol in the cytosol. Myo-Inositol-1(Or 4)-Monophosphatase (EC 3.1.3.25), encoded by ntp:CRH09_13190 or ntp:CRH09_24510 or kphy:AOZ06_05230.
- NAD + L-Inositol <-> 2-Inosose + NADH + H+ in the cytosol. myo-Inositol:NAD+ 2-oxidoreductase (EC 1.1.1.18), encoded by ntp:CRH09_28455.
- Streptomycin + ATP <-> Streptomycin 6-phosphate + ADP + H+ in the cytosol. ATP:streptomycin 6-phosphotransferase (EC 2.7.1.72), encoded by fre:Franean1_3590 or nod:FOH10_22105.
- ATP + D-Glucose <-> D-glucose-6-phosphate + ADP + H+ in the cytosol. Hexokinase (EC 2.7.1.1, 2.7.1.2), encoded by ntp:CRH09_37335 or ntp:CRH09_12525 or mam:Mesau_01704 or art:Arth_0580 or myl:C3E77_01360 or hht:F506_07180 or stsi:A4E84_18080 or atm:ANT_08960 or nah:F5544_41455 or tsa:AciPR4_0476.
- Glucose-1-phosphate + TTP <-> PPi + dTDPglucose in the cytosol. Dttp:Alpha-D-Glucose-1-Phosphate Thymidylyltransferase (EC 2.7.7.24), encoded by xyl:ET495_09035 or ntp:CRH09_00925.
- dTDPglucose -> dTDP-4-oxo-6-deoxy-D-glucose + H2O in the cytosol. Dtdp-Glucose 4,6-Dehydratase (EC 4.2.1.46), encoded by hma:rrnAC2178 or ncy:NOCYR_3292 or haln:B4589_016590 or ntp:CRH09_00945.
- dTDP-4-oxo-6-deoxy-D-glucose <-> dTDP-4-oxo-L-rhamnose in the cytosol. dTDP-4-dehydro-6-deoxy-D-glucose 3,5-epimerase (EC 5.1.3.13), encoded by nbr:O3I_014960 or ntp:CRH09_00920.
- NADPH + H+ + dTDP-4-oxo-L-rhamnose <-> dTDP-rhamnose + NADP in the cytosol. Dtdp-4-Dehydrorhamnose Reductase (EC 1.1.1.133), encoded by ntp:CRH09_32685.

Subsystem: Streptomycin biosynthesis